1357_or_mb1_mdr_rdr_dp_mb2_lib_bz_fix (JorgeAEP/JorgeEspejel_MasterThesis): Sulfur metabolism
Organism: an organism or community that the file does not name
7 reactions and 8 genes.
The model file names no subsystems; reactions are grouped by the subsystem or pathway that their identifiers have in BiGG, VMH, KEGG or MetaCyc, so a group may be only a fragment of its pathway.

reaction | equation | compartment | EC | gene rule | PMID
APSR: Adenosine 5'-phosphosulfate reductase; | Adenosine 5'-phosphosulfate + Reduced thioredoxin → AMP + 2 H+ + Sulfite + Oxidized thioredoxin | cytosol | 1.8.4.10 | (DGOLGJ_00465 and DGOLGJ_02856) or (DGOLGJ_00465 and DGOLGJ_03728) or (DGOLGJ_00465 and DGOLGJ_03972) | -
APSR2: Adenosine 5  phosphosulfate reductase | Adenosine 5'-phosphosulfate + Glutaredoxin (reduced) → AMP + Glutaredoxin (oxidized) + 2 H+ + Sulfite | cytosol | - | (DGOLGJ_00465 and DGOLGJ_01430) or (DGOLGJ_00465 and DGOLGJ_03858) | -
FDMO5: FMNH2 dependent monooxygenase  pentanesulfonate | Reduced FMN + O2 + Pentanesulfonate → FMN + H+ + H2O + Sulfite + Pentanal | cytosol | - | DGOLGJ_03286 | -
FDMO7: FMNH2 dependent dimethylsulfone monooxygenase | 2 Reduced FMN + 2 O2 + Dimethyl sulfone → Formaldehyde + 2 FMN + H+ + 2 H2O + Methanesulfonate | cytosol | - | DGOLGJ_01862 | -
MSULR: Metanesulfonate reductase  NADPH2 | Methanethiol + 3 H2O + 3 NADP+ ⇌ 4 H+ + Methanesulfonate + 3 NADPH | cytosol | 1.8.2.2 | - | -
FDMOtau: FMNH2 dependent monooxygenase | Reduced FMN + O2 + Taurine → Aminoacetaldehyde + FMN + H+ + H2O + Sulfite | cytosol | - | DGOLGJ_03286 | -
ALDD31: Aminoacetaldehyde oxidation | Aminoacetaldehyde + H2O + NAD+ ⇌ Glycine + 2 H+ + NADH | cytosol | - | - | -

Genes: DGOLGJ_00465, DGOLGJ_02856, DGOLGJ_03728, DGOLGJ_03972, DGOLGJ_01430, DGOLGJ_03858, DGOLGJ_03286, DGOLGJ_01862